Oxidative Phosphorylation in Bifidobacterium longum NCC2705
Subsystem of Bifidobacterium_longum_NCC2705_SEED_model (dengxiao01/model_contorl), a genome-scale metabolic model of Bifidobacterium longum NCC2705. It holds 6 reactions and 14 genes.
The model file names no subsystems; reactions are grouped by the subsystem or pathway that their identifiers have in BiGG, VMH, KEGG or MetaCyc, so a group may be only a fragment of its pathway.

reaction | equation | compartment | EC | gene rule | PMID
mnxr101898c3 | NADH + NADP(+) <-> NADPH + NAD(+) | cytoplasm | 1.6.1.1, 1.6.1.2, 1.6.1.3 | peg.1805 and peg.800 and peg.801 | -
mnxr104805c2c3 | 2 PMF [extracellular region] + NADH [cytoplasm] + NADP(+) [cytoplasm] <-> 2 PMF [cytoplasm] + NADPH [cytoplasm] + NAD(+) [cytoplasm] | several | 1.6.1.1 | peg.1805 and peg.800 and peg.801 | -
mnxr153059c2c3 | 4 PMF [extracellular region] + H(+) [cytoplasm] + ADP [cytoplasm] + phosphate [cytoplasm] <-> 4 PMF [cytoplasm] + ATP [cytoplasm] + H2O [cytoplasm] | several | 3.6.3.14, 7.1.2.2 | peg.327 and peg.328 and peg.329 and peg.330 and peg.331 and peg.332 and peg.333 and peg.334 | -
mnxr145285c3 | diphosphate + H2O -> H(+) + 2 phosphate | cytoplasm | 3.1.3.1, 3.1.3.2, 3.6.1.1, 3.6.2.1 | peg.358 | -
mnxr96434c3c2 | Ca(2+) [extracellular region] + ATP [cytoplasm] + H2O [cytoplasm] -> Ca(2+) [cytoplasm] + H(+) [cytoplasm] + ADP [cytoplasm] + phosphate [cytoplasm] | several | 3.6.3.-, 3.6.3.8 | - | -
mnxr99641c3 | ubiquinol-8 + fumarate <-> ubiquinone-8 + succinate | cytoplasm | 1.3.5.1, 1.3.99.1 | peg.881 and peg.882 | -